Plant polysaccharide degradation in Escherichia coli KD2
Subsystem of AGORA2 Escherichia coli KD2, a genome-scale metabolic model of Escherichia coli KD2, version 2.01. It holds 6 reactions and 5 genes.

- Apigenin 7-O-beta-D-glucoside + UDP-apiose <-> Apigenin 7-O-[beta-D-apiosyl-(1->2)-beta-D-glucoside] + H+ + UDP in the cytosol. UDP-apiose:apigenin 7-O-beta-D-glucoside 2-O-beta-D-apiofuranosyltransferase, encoded by ECKD2_RS20390.
- L-arabinose + ATP <-> ADP + beta-L-Arabinose 1-phosphate in the cytosol. ATP:L-arabinose 1-phosphotransferase, encoded by WP_000144085.1 or ECKD2_RS00620.
- H2O + Melibiose -> D-Galactose + D-glucose in the cytosol. a-galactosidase (melibiose) (EC 3.2.1.22), encoded by ECKD2_RS08615.
- H2O + Stachyose <-> D-Galactose + Raffinose in the cytosol. a-galactosidase (stachyose) (EC 3.2.1.22), encoded by ECKD2_RS08615.
- H2O + Raffinose -> D-Galactose + Sucrose in the cytosol. Raffinose galactohydrolase (EC 3.2.1.22), encoded by ECKD2_RS08615.
- Benzaldehyde cyanohydrin + Vicianose <-> H2O + (R)-Vicianin in the cytosol. Vicianin hydrolase, encoded by ECKD2_RS17250.